Cardiolipin Biosynthesis CL(16:0/18:1(9Z)/16:0/20:2(11Z,14Z)) (SMP0637063)

Organism: Rattus norvegicus
Category: Metabolite Pathway / Metabolic
Propagated by homology from SMP0206189

Summary:
Cardiolipin (CL) is an important component of the inner mitochondrial membrane where it constitutes about 20% of the total lipid composition. It is essential for the optimal function of numerous enzymes that are involved in mitochondrial energy metabolism (Wikipedia). Cardiolipin biosynthesis occurs mainly in the mitochondria, but there also exists an alternative synthesis route for CDP-diacylglycerol that takes place in the endoplasmic reticulum. This second route may supplement this pathway. All membrane-localized enzymes are coloured dark green in the image. First, dihydroxyacetone phosphate (or glycerone phosphate) from glycolysis is used by the cytosolic enzyme glycerol-3-phosphate dehydrogenase [NAD(+)] to synthesize sn-glycerol 3-phosphate. Second, the mitochondrial outer membrane enzyme glycerol-3-phosphate acyltransferase esterifies an acyl-group to the sn-1 position of sn-glycerol 3-phosphate to form 1-acyl-sn-glycerol 3-phosphate (lysophosphatidic acid or LPA). Third, the enzyme 1-acyl-sn-glycerol-3-phosphate acyltransferase converts LPA into phosphatidic acid (PA or 1,2-diacyl-sn-glycerol 3-phosphate) by esterifying an acyl-group to the sn-2 position of the glycerol backbone. PA is then transferred to the inner mitochondrial membrane to continue cardiolipin synthesis. Fourth, magnesium-dependent phosphatidate cytidylyltransferase catalyzes the conversion of PA into CDP-diacylglycerol. Fifth, CDP-diacylglycerol--glycerol-3-phosphate 3-phosphatidyltransferase synthesizes phosphatidylglycerophosphate (PGP). Sixth, phosphatidylglycerophosphatase and protein-tyrosine phosphatase dephosphorylates PGP to form phosphatidylglycerol (PG). Last, cardiolipin synthase catalyzes the synthesis of cardiolipin by transferring a phosphatidyl group from a second CDP-diacylglycerol to PG. It requires a divalent metal cation cofactor.

References:
PMID 15057822, PMID 22673903, PMID 15489334, PMID 15632090